A KEGG organism pathway
Organism: Mannheimia varigena USDA-ARS-USMARC-1296 (Prokaryotes > Bacteria > other Gammaproteobacteria > Mannheimia)
The steps and any description are KEGG's general ones. This genome's genes are matched to them by orthology.

Reactions
- 5-Oxopentanoate <=> Glutarate. 5-Oxopentanoate + NAD+ + H2O <=> Glutarate + NADH + H+ (R02401, EC 1.2.1.20). Catalysed by succinate-semialdehyde dehydrogenase / glutarate-semialdehyde dehydrogenase: X808_1560.
- Acetoacetyl-CoA => Acetyl-CoA. 2 Acetyl-CoA <=> CoA + Acetoacetyl-CoA (R00238, EC 2.3.1.9). Catalysed by acetyl-CoA C-acetyltransferase: X808_6980.
- L-Lysine <=> D-Lysine (R00460, EC 5.1.1.10). Catalysed by amino-acid racemase: X808_17690.
- [Dihydrolipoyllysine-residue succinyltransferase] S-glutaryldihydrolipoyllysine => Glutaryl-CoA. Glutaryl-CoA + Enzyme N6-(dihydrolipoyl)lysine <=> CoA + [Dihydrolipoyllysine-residue succinyltransferase] S-glutaryldihydrolipoyllysine (R02571, EC 2.3.1.61). Catalysed by 2-oxoglutarate dehydrogenase E2 component (dihydrolipoamide succinyltransferase): X808_12020.
- Enzyme N6-(dihydrolipoyl)lysine => Enzyme N6-(lipoyl)lysine. Enzyme N6-(dihydrolipoyl)lysine + NAD+ <=> Enzyme N6-(lipoyl)lysine + NADH + H+ (R07618, EC 1.8.1.4). Catalysed by dihydrolipoyl dehydrogenase: X808_8600.
- Acetoacetate + Butanoyl-CoA => Acetoacetyl-CoA. Butanoyl-CoA + Acetoacetate <=> Butanoic acid + Acetoacetyl-CoA (R01365, EC 2.8.3.9). Catalysed by acetate CoA/acetoacetate CoA-transferase alpha subunit: X808_7010; acetate CoA/acetoacetate CoA-transferase beta subunit: X808_7000.

Name of this pathway: Lysine degradation - Mannheimia varigena USDA-ARS-USMARC-1296
KEGG pathway mvi00310
Class: Metabolism > Amino acid metabolism
